Nucleotide Salvage Pathway in an organism or community that the file does not name
Subsystem of SRR9222409.asm1 (Gibbons-Lab/2021_microbiome_course_data), a genome-scale metabolic model of an organism or community that the file does not name. It holds 107 reactions and 53 genes.
The model file names no subsystems; reactions are grouped by the subsystem or pathway that their identifiers have in BiGG, VMH, KEGG or MetaCyc, so a group may be only a fragment of its pathway.

- 3 UMP + H2O => Phosphate + Uridine in the periplasm. 3'-nucleotidase (UMP) (periplasm) (EC 3.1.3.6), encoded by k141_82_92.
- 3 CMP + H2O => Cytidine + Phosphate in the periplasm. 3'-nucleotidase (CMP) (periplasm) (EC 3.1.3.6), encoded by k141_0_115 or k141_82_92.
- 3 AMP + H2O => Adenosine + Phosphate in the periplasm. 3'-nucleotidase (AMP) (periplasm) (EC 3.1.3.6), encoded by k141_0_115 or k141_82_92.
- Guanosine 3 phosphate + H2O => Guanosine + Phosphate in the periplasm. 3'-nucleotidase (GMP) (periplasm) (EC 3.1.3.6), encoded by k141_82_92.
- AMP + ATP <=> 2 ADP in the cytosol. Adenylate kinase (EC 2.7.4.3), encoded by k141_42_59.
- AMP + GTP <=> ADP + GDP in the cytosol. Adentylate kinase (GTP) (EC 2.7.4.10, 2.7.4.4), encoded by k141_23_85 or k141_42_59.
- AMP + H2O => Adenine + Alpha-D-Ribose 5-phosphate in the cytosol. AMP nucleosidase (EC 3.2.2.4), encoded by k141_24_129.
- Adenine + H2O + H+ => Hypoxanthine + Ammonium in the cytosol. Adenine deaminase (EC 3.5.4.2), encoded by k141_26_114 or k141_26_115.
- Hypoxanthine + 5-Phospho-alpha-D-ribose 1-diphosphate => IMP + Diphosphate in the cytosol. Hypoxanthine phosphoribosyltransferase (Hypoxanthine) (EC 2.4.2.8), encoded by k141_42_60.
- H2O + IMP => Inosine + Phosphate in the cytosol. 5'-nucleotidase (IMP) (EC 3.1.3.5, 3.1.3.99), encoded by k141_0_115.
- Inosine + Phosphate <=> Hypoxanthine + Alpha-D-Ribose 1-phosphate in the cytosol. Purine-nucleoside phosphorylase (Inosine) (EC 2.4.2.1, 2.4.2.15), encoded by k141_24_100 or k141_83_117.
- Deoxyinosine + Phosphate <=> 2-Deoxy-D-ribose 1-phosphate + Hypoxanthine in the cytosol. Purine-nucleoside phosphorylase (Deoxyinosine) (EC 2.4.2.1, 2.4.2.4), encoded by k141_24_100 or k141_83_117.
- Deoxyuridine + Phosphate <=> 2-Deoxy-D-ribose 1-phosphate + Uracil in the cytosol. Deoxyuridine phosphorylase (EC 2.4.2.1, 2.4.2.2, 2.4.2.3, 2.4.2.4), encoded by k141_24_100 or k141_83_117.
- Deoxyadenosine + Phosphate <=> 2-Deoxy-D-ribose 1-phosphate + Adenine in the cytosol. Purine-nucleoside phosphorylase (Deoxyadenosine) (EC 2.4.2.1), encoded by k141_24_100 or k141_83_117.
- Deoxyguanosine + Phosphate <=> 2-Deoxy-D-ribose 1-phosphate + Guanine in the cytosol. Purine-nucleoside phosphorylase (Deoxyguanosine) (EC 2.4.2.1, 2.4.2.4), encoded by k141_24_100 or k141_83_117.
- Phosphate + Thymidine <=> 2-Deoxy-D-ribose 1-phosphate + Thymine in the cytosol. Thymidine phosphorylase (EC 2.4.2.2, 2.4.2.4), encoded by k141_24_100.
- Guanine + H2O + H+ => Ammonium + Xanthine in the cytosol. Guanine deaminase (EC 3.5.4.3), encoded by k141_24_143.
- Phosphate + Xanthosine <=> Alpha-D-Ribose 1-phosphate + Xanthine in the cytosol. Purine-nucleoside phosphorylase (Xanthosine) (EC 2.4.2.-, 2.4.2.1), encoded by k141_24_100 or k141_83_117.
- Adenosine + Phosphate <=> Adenine + Alpha-D-Ribose 1-phosphate in the cytosol. Purine-nucleoside phosphorylase (Adenosine) (EC 2.4.2.1), encoded by k141_24_100 or k141_83_117.
- Adenine + 5-Phospho-alpha-D-ribose 1-diphosphate => AMP + Diphosphate in the cytosol. Adenine phosphoribosyltransferase (EC 2.4.2.7, 2.4.2.8), encoded by k141_42_60 or k141_93_49.
- Guanosine + Phosphate <=> Guanine + Alpha-D-Ribose 1-phosphate in the cytosol. Purine-nucleoside phosphorylase (Guanosine) (EC 2.4.2.1, 2.4.2.15), encoded by k141_24_100 or k141_83_117.
- Guanine + 5-Phospho-alpha-D-ribose 1-diphosphate => GMP + Diphosphate in the cytosol. Guanine phosphoribosyltransferase (EC 2.4.2.22, 2.4.2.7, 2.4.2.8), encoded by k141_42_60 or k141_93_49.
- ATP + GMP <=> ADP + GDP in the cytosol. Guanylate kinase (GMP:ATP) (EC 2.7.4.8), encoded by k141_23_85.
- GMP + H2O => Guanosine + Phosphate in the cytosol. 5'-nucleotidase (GMP) (EC 3.1.3.5), encoded by k141_0_115 or k141_75_72.
- 5-Phospho-alpha-D-ribose 1-diphosphate + Xanthine => Diphosphate + Xanthosine 5'-phosphate in the cytosol. Xanthine phosphoribosyltransferase (EC 2.4.2.22, 2.4.2.8), encoded by k141_42_60 or k141_78_23.
- H2O + Xanthosine 5'-phosphate => Phosphate + Xanthosine in the cytosol. 5'-nucleotidase (XMP) (EC 3.1.3.5), encoded by k141_0_115 or k141_75_72.
- 5,6-dihydrouracil + NAD+ <=> H+ + NADH + Uracil in the cytosol. Dihydrouracil dehydrogenase (NAD) (EC 1.3.1.1), encoded by k141_24_185 or k141_93_43 or (k141_24_185 and k141_93_43).
- 5-Phospho-alpha-D-ribose 1-diphosphate + Uracil => Diphosphate + UMP in the cytosol. Uracil phosphoribosyltransferase (EC 2.4.2.9), encoded by k141_24_166.
- H2O + UMP => Phosphate + Uridine in the cytosol. 5'-nucleotidase (UMP) (EC 3.1.3.5), encoded by k141_0_115 or k141_75_72.
- ATP + Uridine => ADP + H+ + UMP in the cytosol. Uridine kinase  ATPUridine (EC 2.7.1.213, 2.7.1.48), encoded by k141_15_22 or k141_82_106.
- ATP + UMP <=> ADP + UDP in the cytosol. UMP kinase (EC 2.7.4.14, 2.7.4.22, 2.7.4.4), encoded by k141_102_136 or k141_23_29 or k141_42_59 or k141_93_95 or (k141_102_136 and k141_93_95).
- GTP + Uridine => GDP + H+ + UMP in the cytosol. Uridine kinase (GTP:Uridine) (EC 2.7.1.48), encoded by k141_15_22 or k141_82_106.
- 2 ATP + H+ => P1,P4-Bis(5'-adenosyl) tetraphosphate + Diphosphate in the cytosol. Ap4A synthetase (EC 2.7.7), encoded by k141_23_89 or k141_24_201.
- P1,P4-Bis(5'-adenosyl) tetraphosphate + H2O => 2 ADP + 2 H+ in the cytosol. Ap4A hydrolase (EC 3.6.1.41), no gene assigned.
- ATP + H2O + H+ => ITP + Ammonium in the cytosol. ATP amine hydrolysis (spontaneous) (EC 3.5.4.17, 3.5.4.18), spontaneous (no gene).
- AMP + ITP <=> ADP + IDP in the cytosol. Adentylate kinase (ITP), encoded by k141_42_59.
- H2O + ITP => H+ + IDP + Phosphate in the cytosol. Nucleoside-triphosphatase (ITP) (EC 3.6.1.5), encoded by k141_102_130.
- H2O + ITP => H+ + IMP + Diphosphate in the cytosol. Nucleoside triphosphate pyrophosphorylase (itp) (EC 3.6.1.-, 3.6.1.8, 3.6.1.9), encoded by k141_26_154 or k141_83_53.
- Cytosine + H2O + H+ => Ammonium + Uracil in the cytosol. Cytosine deaminase (EC 3.5.4.1), encoded by k141_0_179.
- ATP + CMP <=> ADP + CDP in the cytosol. Cytidylate kinase (CMP) (EC 2.7.4.14, 2.7.4.25), encoded by k141_23_29 or k141_42_59 or k141_93_95.
- ATP + CDP <=> ADP + CTP in the cytosol. Nucleoside-diphosphate kinase (ATP:CDP) (EC 2.7.4.6), encoded by k141_118_1 or k141_42_59.
- CTP + H2O => CDP + H+ + Phosphate in the cytosol. Nucleoside-triphosphatase (CTP) (EC 3.6.1.15, 3.6.1.5), encoded by k141_102_130.
- CDP + H+ + Phosphoenolpyruvate => CTP + Pyruvate in the cytosol. Pyruvate kinase(4) (EC 2.7.1.40), encoded by k141_82_5.
- CTP + H2O => CMP + H+ + Diphosphate in the cytosol. Nucleoside triphosphate pyrophosphorylase (ctp) (EC 3.6.1.65, 3.6.1.8, 3.6.1.9), encoded by k141_10_21 or k141_83_53.
- CTP + Reduced thioredoxin => DCTP + H2O + Oxidized thioredoxin in the cytosol. Ribonucleoside triphosphate reductase  CTP (EC 1.17.4.2), encoded by k141_102_16 or k141_102_91 or k141_102_92.
- DCTP + H2O + H+ => DUTP + Ammonium in the cytosol. DCTP deaminase (EC 3.5.4.13), encoded by k141_23_36.
- DUTP + H2O => DUMP + H+ + Diphosphate in the cytosol. DUTP diphosphatase (EC 3.6.1.-, 3.6.1.23, 3.6.1.9), encoded by k141_10_21 or k141_82_98 or k141_83_53.
- DUMP + H2O => Deoxyuridine + Phosphate in the cytosol. 5'-nucleotidase (dUMP) (EC 3.1.3.5, 3.1.3.89), encoded by k141_0_115 or k141_75_72.
- ATP + Deoxyuridine => ADP + DUMP + H+ in the cytosol. Deoxyuridine kinase (ATP:Deoxyuridine) (EC 2.7.1.145, 2.7.1.21), encoded by k141_15_84.
- DUMP + 5,10-Methylenetetrahydrofolate => 7,8-Dihydrofolate + DTMP in the cytosol. Thymidylate synthase (EC 2.1.1.45), encoded by k141_93_105.
- ATP + DTMP <=> ADP + DTDP in the cytosol. DTMP kinase (EC 2.7.4.12, 2.7.4.13, 2.7.4.9), no gene assigned.
- ATP + DTDP <=> ADP + DTTP in the cytosol. Nucleoside-diphosphate kinase (ATP:dTDP) (EC 2.7.4.6), encoded by k141_118_1 or k141_42_59.
- DTTP + H2O => DTMP + H+ + Diphosphate in the cytosol. Nucleoside triphosphate pyrophosphorylase (dttp) (EC 3.6.1.19, 3.6.1.9), encoded by k141_10_21 or k141_83_53.
- DTMP + H2O => Phosphate + Thymidine in the cytosol. 5'-nucleotidase (dTMP) (EC 3.1.3.35, 3.1.3.5, 3.1.3.89), encoded by k141_0_115 or k141_75_72.
- ATP + Thymidine => ADP + DTMP + H+ in the cytosol. Thymidine kinase (ATP:thymidine) (EC 2.7.1.145, 2.7.1.21), encoded by k141_15_84.
- ATP + DUMP <=> ADP + DUDP in the cytosol. Uridylate kinase (dUMP) (EC 2.7.4.13, 2.7.4.4, 2.7.4.9), encoded by k141_102_136 or k141_42_59 or k141_93_95.
- ATP + DUDP <=> ADP + DUTP in the cytosol. Nucleoside-diphosphate kinase (ATP:dUDP) (EC 2.7.4.6), encoded by k141_118_1 or k141_42_59.
- ATP + DCDP <=> ADP + DCTP in the cytosol. Nucleoside-diphosphate kinase (ATP:dCDP) (EC 2.7.4.6), encoded by k141_118_1 or k141_42_59.
- DCTP + H2O => DCMP + H+ + Diphosphate in the cytosol. Nucleoside triphosphate pyrophosphorylase (dctp) (EC 3.6.1.12, 3.6.1.65, 3.6.1.9), encoded by k141_10_21 or k141_83_53.
- ATP + DCMP <=> ADP + DCDP in the cytosol. Cytidylate kinase (dCMP) (EC 2.7.4.13, 2.7.4.14, 2.7.4.25), encoded by k141_42_59 or k141_93_95.
- DCMP + H2O => Deoxycytidine + Phosphate in the cytosol. 5'-nucleotidase (dCMP) (EC 3.1.3.5, 3.1.3.89), encoded by k141_0_115 or k141_75_72.
- Deoxycytidine + H2O + H+ => Deoxyuridine + Ammonium in the cytosol. Deoxycytidine deaminase (EC 3.5.4.5), encoded by k141_23_36 or k141_83_151.
- CTP + Flavodoxin (reduced) - obsolete => DCTP + Flavodoxin (oxidized) - obsolete + H2O in the cytosol. Ribonucleoside-triphosphate reductase (CTP) (flavodoxin), encoded by k141_102_92 or k141_27_76 or (k141_102_92 and k141_27_76).
- CDP + Reduced thioredoxin => DCDP + H2O + Oxidized thioredoxin in the cytosol. Ribonucleoside-diphosphate reductase (CDP) (EC 1.17.4.1), encoded by k141_102_16 or k141_10_9 or k141_59_19 or (k141_102_16 and k141_102_91).
- GTP + 2 H2O => GMP + 2 H+ + 2 Phosphate in the cytosol. GTP diphosphohydrolase (EC 3.6.1.5), encoded by k141_0_194.
- GTP + H2O + H+ => Ammonium + XTP in the cytosol. GTP amine hydrolysis (spontaneous), spontaneous (no gene).
- H2O + XTP => H+ + Diphosphate + Xanthosine 5'-phosphate in the cytosol. Nucleoside triphosphate pyrophosphorylase (xtp) (EC 3.6.1.-, 3.6.1.66), encoded by k141_26_154 or k141_83_53.
- ATP + GDP <=> ADP + GTP in the cytosol. Nucleoside-diphosphate kinase (ATP:GDP) (EC 2.7.4.6), encoded by k141_118_1 or k141_42_59.
- ATP + UDP <=> ADP + UTP in the cytosol. Nucleoside-diphosphate kinase (ATP:UDP) (EC 2.7.4.6), encoded by k141_118_1 or k141_42_59.
- H2O + UTP => H+ + Diphosphate + UMP in the cytosol. Nucleoside triphosphate pyrophosphorylase (utp) (EC 3.6.1.8, 3.6.1.9), encoded by k141_83_53.
- Reduced thioredoxin + UTP => DUTP + H2O + Oxidized thioredoxin in the cytosol. Ribonucleoside triphosphate reductase  UTP (EC 1.17.4.2), encoded by k141_102_16 or k141_102_91 or k141_102_92.
- Flavodoxin (reduced) - obsolete + UTP => DUTP + Flavodoxin (oxidized) - obsolete + H2O in the cytosol. Ribonucleoside-triphosphate reductase (UTP) (flavodoxin), encoded by k141_102_92 or k141_27_76 or (k141_102_92 and k141_27_76).
- ATP + H+ + Nicotinate D-ribonucleotide <=> Deamino-NAD+ + Diphosphate in the cytosol. Nicotinate-nucleotide adenylyltransferase (EC 2.7.7.1, 2.7.7.18), encoded by k141_23_87.
- H2O + UMP => Phosphate + Uridine in the periplasm. 5'-nucleotidase (UMP) (EC 3.1.3.5), encoded by k141_82_92.
- CMP + H2O => Cytidine + Phosphate in the cytosol. 5'-nucleotidase (CMP) (EC 3.1.3.5, 3.1.3.91), encoded by k141_0_115 or k141_75_72.
- Cytidine + H2O + H+ => Ammonium + Uridine in the cytosol. Cytidine deaminase (EC 3.5.4.5), encoded by k141_83_151.
- ATP + Cytidine => ADP + CMP + H+ in the cytosol. ATP:cytidine 5'-phosphotransferase (EC 2.7.1.213, 2.7.1.48), encoded by k141_15_22 or k141_82_106.
- Cytidine + GTP => CMP + GDP + H+ in the cytosol. Cytidine kinase (GTP) (EC 2.7.1.213, 2.7.1.48), encoded by k141_15_22 or k141_82_106.
- AMP + H2O => Adenosine + Phosphate in the cytosol. 5'-nucleotidase (AMP) (EC 3.1.3.5), encoded by k141_0_115 or k141_75_72.
- Adenosine + H2O + H+ => Inosine + Ammonium in the cytosol. Adenosine deaminase (EC 3.5.4.4), encoded by k141_0_179.
- Adenosine + ATP => ADP + AMP + H+ in the cytosol. Adenosine kinase (EC 2.7.1.20, 2.7.1.74), encoded by k141_42_59 or k141_93_12.
- GTP + H2O => GDP + H+ + Phosphate in the cytosol. Nucleoside-triphosphatase (GTP) (EC 3.6.1.15, 3.6.1.5, 3.6.5.1, 3.6.5.2, 3.6.5.3, 3.6.5.4, 3.6.5.5, 3.6.5.6), encoded by k141_102_130 or k141_20_25 or k141_75_63 or k141_82_19 or k141_93_100 or k141_9_111 or (k141_26_154 and k141_93_133 and k141_93_223 and k141_9_111).
- GTP + H2O => GMP + H+ + Diphosphate in the cytosol. Nucleoside triphosphate pyrophosphorylase (gtp) (EC 3.6.1.-, 3.6.1.8, 3.6.1.9), encoded by k141_83_53.
- ATP + H2O => AMP + H+ + Diphosphate in the cytosol. Nucleoside triphosphate pyrophosphorylase (atp) (EC 3.6.1.8, 3.6.1.9), encoded by k141_83_53.
- GTP + H2O => Guanosine + Inorganic triphosphate in the cytosol. Nucleoside triphosphate tripolyhydrolase, encoded by k141_102_129.
- H+ + Phosphoenolpyruvate + UDP => Pyruvate + UTP in the cytosol. Pyruvate kinase(2) (EC 2.7.1.40), encoded by k141_82_5.
- GDP + H+ + Phosphoenolpyruvate => GTP + Pyruvate in the cytosol. Pyruvate kinase(3) (EC 2.7.1.40), encoded by k141_82_5.
- ADP + Reduced thioredoxin => DADP + H2O + Oxidized thioredoxin in the cytosol. Ribonucleoside-diphosphate reductase (ADP) (EC 1.17.4.1), encoded by k141_102_16 or k141_10_9 or k141_59_19 or (k141_102_16 and k141_102_91).
- ATP + DAMP <=> ADP + DADP in the cytosol. Deoxyadenylate kinase (EC 2.7.4.11, 2.7.4.13, 2.7.4.3), encoded by k141_42_59.
- ATP + DADP <=> ADP + DATP in the cytosol. Nucleoside-diphosphate kinase (ATP:dADP) (EC 2.7.4.6), encoded by k141_118_1 or k141_42_59.
- DATP + H2O + H+ => DITP(4-) + Ammonium in the cytosol. DATP amine hydrolysis (spontaneous), spontaneous (no gene).
- DITP(4-) + H2O => DIMP C10H12N4O7P + H+ + Diphosphate in the cytosol. Nucleoside triphosphate pyrophosphorylase (ditp) (EC 3.6.1.-, 3.6.1.66), encoded by k141_26_154 or k141_83_53.
- DIMP C10H12N4O7P + H2O => Deoxyinosine + Phosphate in the cytosol. 5'-nucleotidase (dIMP), encoded by k141_0_115.
- DATP + H2O => DAMP + H+ + Diphosphate in the cytosol. Nucleoside triphosphate pyrophosphorylase (datp) (EC 3.6.1.19, 3.6.1.9), encoded by k141_83_53.
- DAMP + H2O => Deoxyadenosine + Phosphate in the cytosol. 5'-nucleotidase (dAMP) (EC 3.1.3.5, 3.1.3.89), encoded by k141_0_115 or k141_75_72.
- Deoxyadenosine + H2O + H+ => Deoxyinosine + Ammonium in the cytosol. Deoxyadenosine deaminase (EC 3.5.4.4), encoded by k141_0_179.
- GDP + Reduced thioredoxin => DGDP + H2O + Oxidized thioredoxin in the cytosol. Ribonucleoside-diphosphate reductase (GDP) (EC 1.17.4.1), encoded by k141_102_16 or k141_10_9 or k141_59_19 or (k141_102_16 and k141_102_91).
- ATP + DGMP <=> ADP + DGDP in the cytosol. Deoxyguanylate kinase (dGMP:ATP) (EC 2.7.4.12, 2.7.4.13, 2.7.4.8), encoded by k141_23_85.
- ATP + DGDP <=> ADP + DGTP in the cytosol. Nucleoside-diphosphate kinase (ATP:dGDP) (EC 2.7.4.6), encoded by k141_118_1 or k141_42_59.
- DGTP + H2O => DGMP + H+ + Diphosphate in the cytosol. Nucleoside triphosphate pyrophosphorylase (dgtp) (EC 3.6.1.-, 3.6.1.19, 3.6.1.9), encoded by k141_83_53.
- DGMP + H2O => Deoxyguanosine + Phosphate in the cytosol. 5'-nucleotidase (dGMP) (EC 3.1.3.5, 3.1.3.89), encoded by k141_0_115 or k141_75_72.
- DGTP + H2O => Deoxyguanosine + Inorganic triphosphate in the cytosol. Nucleoside triphosphate tripolyhydrolase (EC 3.1.5.1), encoded by k141_102_129.
- Reduced thioredoxin + UDP => DUDP + H2O + Oxidized thioredoxin in the cytosol. Ribonucleoside-diphosphate reductase (UDP) (EC 1.17.4.1), encoded by k141_102_16 or k141_10_9 or k141_59_19 or (k141_102_16 and k141_102_91).
- ATP + Reduced thioredoxin => DATP + H2O + Oxidized thioredoxin in the cytosol. Ribonucleoside triphosphate reductase  ATP (EC 1.17.4.2), encoded by k141_102_16 or k141_102_91 or k141_102_92.
- ATP + Flavodoxin (reduced) - obsolete => DATP + Flavodoxin (oxidized) - obsolete + H2O in the cytosol. Ribonucleoside-triphosphate reductase (ATP) (flavodoxin), encoded by k141_102_92 or k141_27_76 or (k141_102_92 and k141_27_76).
- GTP + Reduced thioredoxin => DGTP + H2O + Oxidized thioredoxin in the cytosol. Ribonucleoside triphosphate reductase  GTP (EC 1.17.4.2), encoded by k141_102_16 or k141_102_91 or k141_102_92.
- Flavodoxin (reduced) - obsolete + GTP => DGTP + Flavodoxin (oxidized) - obsolete + H2O in the cytosol. Ribonucleoside-triphosphate reductase (GTP) (flavodoxin), encoded by k141_102_92 or k141_27_76 or (k141_102_92 and k141_27_76).